superpathway of nicotine biosynthesis in Fusobacterium mortiferum ATCC 9817
Subsystem of Generated by homology with MetaCyc database (JunGeng/Microbiota-D3), a genome-scale metabolic model of Fusobacterium mortiferum ATCC 9817. It holds 3 reactions and 3 genes.

reaction | equation | compartment | EC | gene rule | PMID
L-aspartate oxidase | L-aspartate + oxygen → hydrogen peroxide + 2-iminosuccinate + H+ | system | 1.4.3.16 | WP_040493622.1 | -
quinolinate synthase | glycerone phosphate + 2-iminosuccinate → phosphate + quinolinate + 2 H2O | system | 2.5.1.72 | nadA [WP_005884647.1] | -
quinolinate phosphoribosyl transferase (decarboxylating);quinolinate phosphoribosyltransferase (decarboxylating);nicotinate-nucleotide pyrophosphorylase | 2 H+ + 5-phospho-alpha-D-ribose 1-diphosphate + quinolinate → CO2 + beta-nicotinate D-ribonucleotide + diphosphate | system | 2.4.2.19 | nadC [WP_040493624.1] | -